Metabolic pathways - Photorhabdus asymbiotica (part 6 of 9)
KEGG pathway pay01100
Organism: Photorhabdus asymbiotica (Prokaryotes > Bacteria > Enterobacteria > Photorhabdus)
Genes are placed on KEGG's reference pathway by orthology. The organism may not use every step.

## Further reactions
* 3-Hydroxypropionyl-CoA <=> Propenoyl-CoA. 3-Hydroxypropionyl-CoA <=> Propenoyl-CoA + H2O (R03045, EC 4.2.1.17). Catalysed by 3-hydroxyacyl-CoA dehydrogenase / enoyl-CoA hydratase / 3-hydroxybutyryl-CoA epimerase: fadJ; 3-hydroxyacyl-CoA dehydrogenase / enoyl-CoA hydratase / 3-hydroxybutyryl-CoA epimerase / enoyl-CoA isomerase: fadB.
* Propenoyl-CoA <=> Propanoyl-CoA. Propanoyl-CoA + NADP+ <=> Propenoyl-CoA + NADPH + H+ (R00919, EC 1.3.1.-). Catalysed by acrylyl-CoA reductase (NADPH): yhdH (PAU_03704).
* Propanoyl-CoA <=> (S)-Methylmalonyl-CoA. ATP + Propanoyl-CoA + HCO3- <=> ADP + Orthophosphate + (S)-Methylmalonyl-CoA (R01859, EC 6.4.1.3). Catalysed by acetyl-CoA/propionyl-CoA/long-chain acyl-CoA carboxylase, biotin carboxylase, biotin carboxyl carrier protein: PAU_00440.
* 2-Hydroxymuconate <=> gamma-Oxalocrotonate (R03966, EC 5.3.2.6). Catalysed by 4-oxalocrotonate tautomerase: PAU_00241, PAU_02368.
* 2-Hydroxy-5-methyl-cis,cis-muconate <=> 2-Oxo-5-methyl-cis-muconate (R05389, EC 5.3.2.6). Catalysed by 4-oxalocrotonate tautomerase: PAU_00241, PAU_02368.
* OPC8-CoA <=> trans-2-Enoyl-OPC8-CoA. OPC8-CoA + FAD <=> trans-2-Enoyl-OPC8-CoA + FADH2 (R07888, EC 1.3.3.6). Catalysed by acyl-CoA oxidase: aco.
* 3-Oxo-OPC8-CoA <=> OPC6-CoA. OPC6-CoA + Acetyl-CoA <=> CoA + 3-Oxo-OPC8-CoA (R07891, EC 2.3.1.16). Catalysed by acetyl-CoA acyltransferase: fadI, fadA.
* OPC6-CoA <=> trans-2-Enoyl-OPC6-CoA. OPC6-CoA + FAD <=> trans-2-Enoyl-OPC6-CoA + FADH2 (R07892, EC 1.3.3.6). Catalysed by acyl-CoA oxidase: aco.
* 3-Oxo-OPC6-CoA <=> OPC4-CoA. OPC4-CoA + Acetyl-CoA <=> CoA + 3-Oxo-OPC6-CoA (R07895, EC 2.3.1.16). Catalysed by acetyl-CoA acyltransferase: fadI, fadA.
* OPC4-CoA <=> trans-2-Enoyl-OPC4-CoA. OPC4-CoA + FAD <=> trans-2-Enoyl-OPC4-CoA + FADH2 (R07896, EC 1.3.3.6). Catalysed by acyl-CoA oxidase: aco.
* 3-Oxo-OPC4-CoA <=> (+)-7-Isojasmonic acid CoA. (+)-7-Isojasmonic acid CoA + Acetyl-CoA <=> CoA + 3-Oxo-OPC4-CoA (R07899, EC 2.3.1.16). Catalysed by acetyl-CoA acyltransferase: fadI, fadA.
* L-Phenylalanine <=> trans-Cinnamate. L-Phenylalanine <=> trans-Cinnamate + Ammonia (R00697, EC 4.3.1.24). Catalysed by phenylalanine ammonia-lyase: PAU_02187.
* Crotonoyl-CoA <=> (2S)-Ethylmalonyl-CoA. (2S)-Ethylmalonyl-CoA + NADP+ <=> Crotonoyl-CoA + CO2 + NADPH + H+ (R09291, EC 1.3.1.85). Catalysed by crotonyl-CoA carboxylase/reductase: PAU_02213.
* 2-Oxoglutarate <=> L-Glutamate. L-Glutamate + NADP+ + H2O <=> 2-Oxoglutarate + Ammonia + NADPH + H+ (R00248, EC 1.4.1.13, 1.4.1.4). Catalysed by glutamate dehydrogenase (NADP+): gdhA (PAU_00106); glutamate synthase (NADPH) large chain: gltB (PAU_03647); glutamate synthase (NADPH) small chain: gltD (PAU_03648).
* 5'-Methylthioadenosine <=> 5-Methylthio-D-ribose. 5'-Methylthioadenosine + H2O <=> Adenine + 5-Methylthio-D-ribose (R01401, EC 3.2.2.9). Catalysed by adenosylhomocysteine nucleosidase: mtnA.
* 5'-Methylthioadenosine <=> S-Methyl-5-thio-D-ribose 1-phosphate. 5'-Methylthioadenosine + Orthophosphate <=> Adenine + S-Methyl-5-thio-D-ribose 1-phosphate (R01402, EC 2.4.2.28). Catalysed by purine-nucleoside/S-methyl-5'-thioadenosine phosphorylase / adenosine deaminase: PAU_03191.
* 4-Methylthio-2-oxobutanoic acid <=> L-Methionine. 4-Methylthio-2-oxobutanoic acid + L-Glutamate <=> L-Methionine + 2-Oxoglutarate (R07396, EC 2.6.1.57). Catalysed by aromatic-amino-acid transaminase: tyrB.
* (S)-3-Hydroxy-3-methylglutaryl-CoA <=> (R)-Mevalonate. (R)-Mevalonate + CoA + 2 NADP+ <=> (S)-3-Hydroxy-3-methylglutaryl-CoA + 2 NADPH + 2 H+ (R02082, EC 1.1.1.34). Catalysed by hydroxymethylglutaryl-CoA reductase (NADPH): PAU_02226, PAU_04010.
* trans-Anhydromevalonate 5-phosphate <=> Isopentenyl phosphate. trans-Anhydromevalonate 5-phosphate <=> Isopentenyl phosphate + CO2 (R12895, EC 4.1.1.126). Catalysed by flavin prenyltransferase: ubiX.
* 5-Oxopentanoate <=> Glutarate. 5-Oxopentanoate + NAD+ + H2O <=> Glutarate + NADH + H+ (R02401, EC 1.2.1.20). Catalysed by succinate-semialdehyde dehydrogenase / glutarate-semialdehyde dehydrogenase: gabD.
* (S)-2-Hydroxyglutarate <=> 2-Oxoglutarate. (S)-2-Hydroxyglutarate + Quinone <=> 2-Oxoglutarate + Hydroquinone (R12217, EC 1.1.5.13). Catalysed by (S)-2-hydroxyglutarate dehydrogenase: PAU_03709.
* (R)-2-Hydroxyglutarate <=> 2-Oxoglutarate (R13036, EC 1.1.-.-). Catalysed by (R)-2-hydroxyglutarate dehydrogenase: PAU_01904.
* Hydroxypyruvate <=> D-Glycerate. D-Glycerate + NAD+ <=> Hydroxypyruvate + NADH + H+ (R01388, EC 1.1.1.81). Catalysed by glyoxylate/hydroxypyruvate reductase: ycdW (PAU_02507).
* D-Glycerate <=> 2-Phospho-D-glycerate. D-Glycerate + ATP <=> 2-Phospho-D-glycerate + ADP (R08572, EC 2.7.1.165). Catalysed by glycerate 2-kinase: garK (PAU_03725).
* 2-Phosphoglycolate <=> Glycolate. 2-Phosphoglycolate + H2O <=> Glycolate + Orthophosphate (R01334, EC 3.1.3.18). Catalysed by phosphoglycolate phosphatase: gph (PAU_00067), PAU_02367.
* Hydroxypyruvate <=> D-Glycerate. D-Glycerate + NADP+ <=> Hydroxypyruvate + NADPH + H+ (R01392, EC 1.1.1.79, 1.1.1.81). Catalysed by glyoxylate/hydroxypyruvate reductase: ycdW.
* Uridine <=> alpha-D-Ribose 1-phosphate. Uridine + Orthophosphate <=> Uracil + alpha-D-Ribose 1-phosphate (R01876, EC 2.4.2.3). Catalysed by uridine phosphorylase: udp (PAU_03888).
* D-Ribulose 1-phosphate <=> Glycerone phosphate. D-Ribulose 1-phosphate <=> Glycerone phosphate + Glycolaldehyde (R12696, EC 4.1.2.17). Catalysed by L-fuculose-phosphate aldolase: fucA (PAU_00704).
* Xylitol <=> D-Xylulose. Xylitol + NAD+ <=> D-Xylulose + NADH + H+ (R01896, EC 1.1.1.14, 1.1.1.9). Catalysed by L-iditol 2-dehydrogenase: PAU_00382; D-xylulose reductase: ydjJ (PAU_02204).
* 5-Carboxy-2-pentenoyl-CoA <=> (3S)-3-Hydroxyadipyl-CoA. 5-Carboxy-2-pentenoyl-CoA + H2O <=> (3S)-3-Hydroxyadipyl-CoA (R06942, EC 4.2.1.17). Catalysed by 3-hydroxyacyl-CoA dehydrogenase / enoyl-CoA hydratase / 3-hydroxybutyryl-CoA epimerase: fadJ; 3-hydroxyacyl-CoA dehydrogenase / enoyl-CoA hydratase / 3-hydroxybutyryl-CoA epimerase / enoyl-CoA isomerase: fadB.
* (3S)-3-Hydroxyadipyl-CoA <=> 3-Oxoadipyl-CoA. (3S)-3-Hydroxyadipyl-CoA + NAD+ <=> 3-Oxoadipyl-CoA + NADH + H+ (R06941, EC 1.1.1.157, 1.1.1.35). Catalysed by 3-hydroxybutyryl-CoA dehydrogenase: PAU_02454; 3-hydroxyacyl-CoA dehydrogenase / enoyl-CoA hydratase / 3-hydroxybutyryl-CoA epimerase: fadJ; 3-hydroxyacyl-CoA dehydrogenase / enoyl-CoA hydratase / 3-hydroxybutyryl-CoA epimerase / enoyl-CoA isomerase: fadB.
* 3-Oxoadipyl-CoA <=> Succinyl-CoA. Succinyl-CoA + Acetyl-CoA <=> CoA + 3-Oxoadipyl-CoA (R00829, EC 2.3.1.16). Catalysed by acetyl-CoA acyltransferase: fadI, fadA.
* 3,4-Dihydroxy-L-phenylalanine <=> 4,5-seco-Dopa. 3,4-Dihydroxy-L-phenylalanine + Oxygen <=> 4,5-seco-Dopa (R08836, EC 1.13.11.-). Catalysed by 4,5-DOPA dioxygenase extradiol: ygiD (PAU_03535).
* Coproporphyrin III <=> Fe-coproporphyrin III. Fe-coproporphyrin III + 2 H+ <=> Coproporphyrin III + Fe2+ (R11329, EC 4.99.1.9). Catalysed by protoporphyrin/coproporphyrin ferrochelatase: PAU_03382.
* Glycine <=> Iminoglycine. Glycine + Oxygen <=> Iminoglycine + Hydrogen peroxide (R07463, EC 1.4.3.19). Catalysed by glycine oxidase: forZ (PAU_01180).
* L-Leucine <=> 4-Methyl-2-oxopentanoate. L-Leucine + 2-Oxoglutarate <=> 4-Methyl-2-oxopentanoate + L-Glutamate (R01090, EC 2.6.1.42). Catalysed by branched-chain amino acid aminotransferase: ilvE.
* 4-Methyl-2-oxopentanoate + Thiamin diphosphate <=> 3-Methyl-1-hydroxybutyl-ThPP + CO2 (R07601, EC 1.2.4.4). Catalysed by 2-oxoisovalerate dehydrogenase E1 component: PAU_02673.
* 3-Methyl-1-hydroxybutyl-ThPP + Enzyme N6-(lipoyl)lysine <=> [Dihydrolipoyllysine-residue (2-methylpropanoyl)transferase] S-(3-methylbutanoyl)dihydrolipoyllysine + Thiamin diphosphate (R07602, EC 1.2.4.4). Catalysed by 2-oxoisovalerate dehydrogenase E1 component: PAU_02673.
* 3-Methylbutanoyl-CoA <=> 3-Methylcrotonyl-CoA. 3-Methylbutanoyl-CoA + FAD <=> 3-Methylcrotonyl-CoA + FADH2 (R04095, EC 1.3.8.7). Catalysed by acyl-CoA dehydrogenase: PAU_00629.
* D-Fructose 6-phosphate <=> D-Mannose 6-phosphate. D-Mannose 6-phosphate <=> D-Fructose 6-phosphate (R00772, EC 5.3.1.8). Catalysed by mannose-6-phosphate isomerase: manA (PAU_02157).
* Oxaloacetate <=> L-Aspartate. L-Aspartate + 2-Oxoglutarate <=> Oxaloacetate + L-Glutamate (R00355, EC 2.6.1.1). Catalysed by aspartate aminotransferase: aspC.
* Pyruvate <=> L-Alanine. L-Alanine + 2-Oxoglutarate <=> Pyruvate + L-Glutamate (R00258, EC 2.6.1.2). Catalysed by alanine-synthesizing transaminase: yfbQ (PAU_01517).
* (6Z,9Z,12Z,15Z,18Z,21Z)-Tetracosahexaenoyl-CoA => (2E,6Z,9Z,12Z,15Z,18Z,21Z)-Tetracosaheptaenoyl-CoA. (6Z,9Z,12Z,15Z,18Z,21Z)-Tetracosahexaenoyl-CoA + Oxygen <=> (2E,6Z,9Z,12Z,15Z,18Z,21Z)-Tetracosaheptaenoyl-CoA + Hydrogen peroxide (R07934, EC 1.3.3.6). Catalysed by acyl-CoA oxidase: aco.
* (6Z,9Z,12Z,15Z,18Z)-Tetracosapentaenoyl-CoA => (2E,6Z,9Z,12Z,15Z,18Z)-Tetracosahexaenoyl-CoA. (6Z,9Z,12Z,15Z,18Z)-Tetracosapentaenoyl-CoA + Oxygen <=> (2E,6Z,9Z,12Z,15Z,18Z)-Tetracosahexaenoyl-CoA + Hydrogen peroxide (R07950, EC 1.3.3.6). Catalysed by acyl-CoA oxidase: aco.
* N-Acetyl-L-citrulline <=> L-Citrulline. N-Acetyl-L-citrulline + H2O <=> Acetate + L-Citrulline (R09107, EC 3.5.1.16). Catalysed by acetylornithine deacetylase: argE.
* Anthraniloyl-CoA <=> 2-Methylquinolin-4-ol. Anthraniloyl-CoA + 2 Malonyl-CoA <=> 2-Methylquinolin-4-ol + 3 CO2 + 3 CoA (R12049, EC 2.3.1.-). Catalysed by acyl carrier protein: PAU_00626, acpP (PAU_01705), PAU_02400, PAU_04155.
* Indoleglycerol phosphate <=> Indole. Indoleglycerol phosphate <=> Indole + D-Glyceraldehyde 3-phosphate (R02340, EC 4.2.1.20). Catalysed by tryptophan synthase alpha chain: trpA; tryptophan synthase beta chain: trpB.
* Acetate <=> Acetyl-CoA. ATP + Acetate + CoA <=> AMP + Diphosphate + Acetyl-CoA (R00235, EC 6.2.1.1). Catalysed by acetyl-CoA synthetase: acs (PAU_00062).
* 5,10-Methylenetetrahydrofolate <=> 5-Methyltetrahydrofolate. 5-Methyltetrahydrofolate + NAD+ <=> 5,10-Methylenetetrahydrofolate + NADH + H+ (R07168, EC 1.5.1.54). Catalysed by methylenetetrahydrofolate reductase (NADH): metF (PAU_04242).
* Thiamin monophosphate <=> Thiamine. Thiamin monophosphate + H2O <=> Thiamine + Orthophosphate (R02135, EC 3.1.3.1, 3.1.3.100). Catalysed by alkaline phosphatase: phoA; ribosome biogenesis GTPase / thiamine phosphate phosphatase: yjeQ (PAU_04089).
* 2-trans,6-trans-Farnesal <=> Farnesoic acid. 2-trans,6-trans-Farnesal + NAD+ + H2O <=> Farnesoic acid + NADH + H+ (R08146, EC 1.2.1.3). Catalysed by aldehyde dehydrogenase (NAD+): aldB.
* L-Threonine <=> 2-Oxobutanoate. L-Threonine <=> 2-Oxobutanoate + Ammonia (R00996, EC 4.3.1.19). Catalysed by threonine dehydratase: ilvA (PAU_04161).
* (Gal)1 (GlcNAc)2 (S)1 <=> (Gal)1 (GlcNAc)1 (S)1. G13074 + H2O <=> G01391 + N-Acetyl-D-glucosamine (R07809, EC 3.2.1.52). Catalysed by hexosaminidase: chb (PAU_03084).
* (Gal)1 (GlcNAc)2 (S)2 <=> (Gal)1 (GlcNAc)1 (S)1. G13073 + H2O <=> G01391 + N-Acetyl-D-glucosamine 6-sulfate (R07810, EC 3.2.1.52). Catalysed by hexosaminidase: chb.
* 7,8-Dihydroneopterin 3'-triphosphate <=> 6-Pyruvoyltetrahydropterin. 7,8-Dihydroneopterin 3'-triphosphate <=> 6-Pyruvoyltetrahydropterin + Triphosphate (R04286, EC 4.2.3.12). Catalysed by 6-pyruvoyltetrahydropterin/6-carboxytetrahydropterin synthase: ygcM.
* Very-long-chain acyl-CoA <=> Very-long-chain alpha-carboxyacyl-CoA. ATP + Very-long-chain acyl-CoA + HCO3- <=> ADP + Orthophosphate + Very-long-chain alpha-carboxyacyl-CoA (R13256, EC 6.4.1.-). Catalysed by acetyl-CoA/propionyl-CoA/long-chain acyl-CoA carboxylase, biotin carboxylase, biotin carboxyl carrier protein: PAU_00440.
* (2R)-3-Sulfolactate <=> 3-Sulfopyruvate. (2R)-3-Sulfolactate + NAD+ <=> 3-Sulfopyruvate + NADH + H+ (R07136, EC 1.1.1.37). Catalysed by malate dehydrogenase: mdh.
* L-Arginine <=> L-Ornithine + Urea. L-Arginine + H2O <=> L-Ornithine + Urea (R00551, EC 3.5.3.1). Catalysed by arginase: rocF (PAU_00371).
* Propanoyl-CoA <=> Propenoyl-CoA. Propanoyl-CoA + Oxygen <=> Propenoyl-CoA + Hydrogen peroxide (R12356, EC 1.3.3.6). Catalysed by acyl-CoA oxidase: aco.
* 3-Oxopropanoate <=> Acetyl-CoA. 3-Oxopropanoate + CoA + NAD+ <=> Acetyl-CoA + CO2 + NADH + H+ (R00705, EC 1.2.1.18, 1.2.1.27). Catalysed by malonate-semialdehyde dehydrogenase (acetylating) / methylmalonate-semialdehyde dehydrogenase: PAU_02709.
* 3-Oxopropanoate <=> Acetyl-CoA. 3-Oxopropanoate + CoA + NADP+ <=> Acetyl-CoA + CO2 + NADPH + H+ (R00706, EC 1.2.1.18). Catalysed by malonate-semialdehyde dehydrogenase (acetylating) / methylmalonate-semialdehyde dehydrogenase: PAU_02709.
* O-Phospho-L-homoserine <=> L-Threonine. O-Phospho-L-homoserine + H2O <=> L-Threonine + Orthophosphate (R01466, EC 4.2.3.1). Catalysed by threonine synthase: thrC (PAU_00535).
* Reduced FMN <=> FMN. Reduced FMN + NAD+ <=> FMN + NADH + H+ (R05705, EC 1.5.1.36, 1.5.1.39, 1.5.1.41). Catalysed by flavin reductase (NADH): hpaC (PAU_00909); NAD(P)H-flavin reductase: fre (PAU_03875); FMN reductase [NAD(P)H]: nfsA (PAU_03550).
* Ascorbate <=> L-Ascorbate 6-phosphate. Protein N(pi)-phospho-L-histidine + Ascorbate <=> Protein histidine + L-Ascorbate 6-phosphate (R07671, EC 2.7.1.194). Catalysed by ascorbate PTS system EIIA or EIIAB component: sgcA (PAU_02591); ascorbate PTS system EIIB component: sgaB (PAU_02590); ascorbate PTS system EIIC component: PAU_02589.
* D-Galacturonate <=> D-Tagaturonate (R01983, EC 5.3.1.12). Catalysed by glucuronate isomerase: uxaC.
* Uracil <=> (Z)-3-Ureidoacrylate peracid. Uracil + Reduced FMN + Oxygen <=> (Z)-3-Ureidoacrylate peracid + FMN (R09936, EC 1.14.99.46). Catalysed by pyrimidine oxygenase: PAU_00991.
* L-Serine <=> Pyruvate. L-Serine <=> Pyruvate + Ammonia (R00220, EC 4.3.1.17, 4.3.1.19). Catalysed by L-serine dehydratase: sdaA (PAU_01839); threonine dehydratase: ilvA.
* 3-Aminopropanal <=> beta-Alanine. 3-Aminopropanal + NAD+ + H2O <=> beta-Alanine + NADH + H+ (R00904, EC 1.2.1.3). Catalysed by aldehyde dehydrogenase (NAD+): aldB.
* 8-Amino-7-(carboxyamino)nonanoate <=> Dethiobiotin. 8-Amino-7-(carboxyamino)nonanoate + ATP <=> Dethiobiotin + ADP + Orthophosphate (R12934, EC 6.3.3.3). Catalysed by dethiobiotin synthetase: ynfK, bioD.
* Decaprenol phosphate + UDP-N-acetyl-D-glucosamine <=> GlcNAc-pyrophosphoryldecaprenol. UDP-N-acetyl-D-glucosamine + Decaprenol phosphate <=> UMP + GlcNAc-pyrophosphoryldecaprenol (R12075, EC 2.7.8.35). Catalysed by UDP-GlcNAc:undecaprenyl-phosphate/decaprenyl-phosphate GlcNAc-1-phosphate transferase: wecA (PAU_04142).
* GDP-4-dehydro-6-deoxy-D-mannose <=> GDP-4-amino-4,6-dideoxy-alpha-D-mannose. GDP-4-amino-4,6-dideoxy-alpha-D-mannose + 2-Oxoglutarate <=> GDP-4-dehydro-6-deoxy-D-mannose + L-Glutamate (R10460, EC 2.6.1.102). Catalysed by perosamine synthetase: PAU_02392.
* S-Adenosyl-L-methionine <=> S-Adenosyl-L-homocysteine. S-Adenosyl-L-methionine + DNA cytosine <=> S-Adenosyl-L-homocysteine + 5-Methylcytosine in DNA (R04858, EC 2.1.1.37). Catalysed by DNA (cytosine-5)-methyltransferase 1: PAU_04299, PAU_04300.
* 1D-myo-Inositol 3-phosphate <=> myo-Inositol. 1D-myo-Inositol 3-phosphate + H2O <=> myo-Inositol + Orthophosphate (R01187, EC 3.1.3.25). Catalysed by myo-inositol-1(or 4)-monophosphatase: PAU_00849, suhB (PAU_01359), suhB (PAU_02131).
* N4-Acetylaminobutanal <=> 4-Acetamidobutanoate. N4-Acetylaminobutanal + NAD+ + H2O <=> 4-Acetamidobutanoate + NADH + H+ (R05050, EC 1.2.1.3). Catalysed by aldehyde dehydrogenase (NAD+): aldB.
* gamma-L-Glutamylputrescine <=> gamma-Glutamyl-gamma-aminobutyraldehyde. gamma-L-Glutamylputrescine + H2O + Oxygen <=> gamma-Glutamyl-gamma-aminobutyraldehyde + Ammonia + Hydrogen peroxide (R07415, EC 1.4.3.-). Catalysed by gamma-glutamylputrescine oxidase: ordL (PAU_00468), PAU_01179.
* L-Arginine <=> Guanidinoacetate. L-Arginine + Glycine <=> L-Ornithine + Guanidinoacetate (R00565, EC 2.1.4.1). Catalysed by glycine amidinotransferase: PAU_00111.
* (S)-Malate <=> Pyruvate + CO2. (S)-Malate + NADP+ <=> Pyruvate + CO2 + NADPH + H+ (R00216, EC 1.1.1.40). Catalysed by malate dehydrogenase (oxaloacetate-decarboxylating)(NADP+): maeB (PAU_01820).
* UDP-alpha-D-galactose <=> UDP-glucose. UDP-glucose <=> UDP-alpha-D-galactose (R00291, EC 5.1.3.2). Catalysed by UDP-glucose 4-epimerase: galE (PAU_04343).
* sn-Glycerol 3-phosphate <=> 1-Acyl-sn-glycerol 3-phosphate. sn-Glycerol 3-phosphate + Acyl-CoA <=> 1-Acyl-sn-glycerol 3-phosphate + CoA (R00851, EC 2.3.1.15). Catalysed by glycerol-3-phosphate O-acyltransferase: plsB (PAU_03929).
* 1-Acyl-sn-glycerol 3-phosphate <=> Phosphatidate. Phosphatidate + CoA <=> 1-Acyl-sn-glycerol 3-phosphate + Acyl-CoA (R02241, EC 2.3.1.51). Catalysed by 1-acyl-sn-glycerol-3-phosphate acyltransferase: plsC (PAU_03525).
* dTDP-4-oxo-6-deoxy-D-glucose <=> dTDP-4-amino-4,6-dideoxy-D-glucose. dTDP-4-amino-4,6-dideoxy-D-glucose + 2-Oxoglutarate <=> dTDP-4-oxo-6-deoxy-D-glucose + L-Glutamate (R02773, EC 2.6.1.33). Catalysed by dTDP-4-amino-4,6-dideoxy-D-glucose transaminase: vioA (PAU_04327).
* (S)-1-Pyrroline-5-carboxylate <=> L-Proline. L-Proline + NAD+ <=> (S)-1-Pyrroline-5-carboxylate + NADH + H+ (R01248, EC 1.5.1.2). Catalysed by pyrroline-5-carboxylate reductase: PAU_03281.
* 1,6-Anhydro-N-acetyl-beta-muramate <=> N-Acetylmuramic acid 6-phosphate. ATP + 1,6-Anhydro-N-acetyl-beta-muramate + H2O <=> ADP + N-Acetylmuramic acid 6-phosphate (R12755, EC 2.7.1.170). Catalysed by anhydro-N-acetylmuramic acid kinase: anmK (PAU_01936).
* Prephenate <=> L-Arogenate. Oxaloacetate + L-Arogenate <=> L-Aspartate + Prephenate (R01731, EC 2.6.1.57). Catalysed by aromatic-amino-acid transaminase: tyrB.
* L-Arogenate <=> L-Phenylalanine. L-Arogenate <=> L-Phenylalanine + H2O + CO2 (R00691, EC 4.2.1.51). Catalysed by chorismate mutase / prephenate dehydratase: pheA.
* Betaine aldehyde <=> Betaine. Betaine aldehyde + NAD+ + H2O <=> Betaine + NADH + 2 H+ (R02565, EC 1.2.1.8). Catalysed by betaine-aldehyde dehydrogenase: ydcW (PAU_01173).
* Betaine aldehyde <=> Betaine. Betaine aldehyde + NADP+ + H2O <=> Betaine + NADPH + 2 H+ (R02566, EC 1.2.1.8). Catalysed by betaine-aldehyde dehydrogenase: ydcW.
* UDP-glucuronate <=> UDP-D-galacturonate (R01385, EC 5.1.3.6). Catalysed by UDP-glucuronate 4-epimerase: wbnF (PAU_02027).
* Hexadecanoic acid <=> Palmitoyl-CoA. ATP + Hexadecanoic acid + CoA <=> AMP + Palmitoyl-CoA + Diphosphate (R01280, EC 6.2.1.3). Catalysed by long-chain-fatty-acid---CoA ligase: fadD (PAU_01099), fadD (PAU_02433).
* Ubiquinone + NADH + H+ => Ubiquinol + NAD+. Ubiquinone + NADH + H+ + 4 H+ <=> Ubiquinol + NAD+ + 4 H+ (R11945, EC 7.1.1.2). Catalysed by NADH-quinone oxidoreductase subunit A: nuoA (PAU_01520); NADH-quinone oxidoreductase subunit B: nuoB (PAU_01521); NADH-quinone oxidoreductase subunit E: nuoE (PAU_01523); NADH-quinone oxidoreductase subunit F: nuoF (PAU_01524); NADH-quinone oxidoreductase subunit G: nuoG (PAU_01525); NADH-quinone oxidoreductase subunit H: nuoH (PAU_01526); NADH-quinone oxidoreductase subunit I: nuoI (PAU_01527); NADH-quinone oxidoreductase subunit J: nuoJ (PAU_01528); NADH-quinone oxidoreductase subunit K: nuoK (PAU_01529); NADH-quinone oxidoreductase subunit L: nuoL (PAU_01530); NADH-quinone oxidoreductase subunit M: nuoM (PAU_01531); NADH-quinone oxidoreductase subunit N: nuoN (PAU_01532); NADH-quinone oxidoreductase subunit C/D: nuoC (PAU_01522).
* D-Ribose 5-phosphate <=> 5-Phospho-alpha-D-ribose 1-diphosphate. ATP + D-Ribose 5-phosphate <=> AMP + 5-Phospho-alpha-D-ribose 1-diphosphate (R01049, EC 2.7.6.1). Catalysed by ribose-phosphate pyrophosphokinase: prs (PAU_02529).
* 2-Oxoadipate <=> Glutaryl-CoA. 2-Oxoadipate + CoA + NAD+ <=> Glutaryl-CoA + CO2 + NADH + H+ (R01933, EC 1.2.1.-). Catalysed by dihydrolipoyl dehydrogenase: lpdA; 2-oxoglutarate dehydrogenase E2 component (dihydrolipoamide succinyltransferase): sucB.
* Malonyl-[acyl-carrier protein] + Hexadecanoyl-[acp] <=> 3-Oxostearoyl-[acp]. Hexadecanoyl-[acp] + Malonyl-[acyl-carrier protein] <=> 3-Oxostearoyl-[acp] + Acyl-carrier protein + CO2 (R07762, EC 2.3.1.179, 2.3.1.41). Catalysed by 3-oxoacyl-[acyl-carrier-protein] synthase I: fabB; 3-oxoacyl-[acyl-carrier-protein] synthase II: fabF, PAU_02671.
* 3-Oxostearoyl-[acp] <=> (3R)-3-Hydroxyoctadecanoyl-[acyl-carrier protein]. 3-Oxostearoyl-[acp] + NADPH + H+ <=> (3R)-3-Hydroxyoctadecanoyl-[acyl-carrier protein] + NADP+ (R07763, EC 1.1.1.100). Catalysed by 3-oxoacyl-[acyl-carrier protein] reductase: fabG, PAU_02257, PAU_02901, PAU_03776.
* (3R)-3-Hydroxyoctadecanoyl-[acyl-carrier protein] <=> (2E)-Octadecenoyl-[acp]. (3R)-3-Hydroxyoctadecanoyl-[acyl-carrier protein] <=> (2E)-Octadecenoyl-[acp] + H2O (R07764, EC 2.3.1.-, 4.2.1.-). Catalysed by 3-hydroxyacyl-[acyl-carrier-protein] dehydratase: fabZ.
* (2E)-Octadecenoyl-[acp] <=> Octadecanoyl-[acyl-carrier protein]. (2E)-Octadecenoyl-[acp] + NADH + H+ <=> Octadecanoyl-[acyl-carrier protein] + NAD+ (R07765, EC 1.3.1.9). Catalysed by enoyl-[acyl-carrier protein] reductase I: fabI.
* Retinol <=> Retinal. Retinol + NAD+ <=> Retinal + NADH + H+ (R02124, EC 1.1.1.1). Catalysed by S-(hydroxymethyl)glutathione dehydrogenase / alcohol dehydrogenase: adhC (PAU_03905).
* CoA <=> Acyl-carrier protein. CoA + Apo-[acyl-carrier protein] <=> Adenosine 3',5'-bisphosphate + Acyl-carrier protein (R01625, EC 2.7.8.7). Catalysed by holo-[acyl-carrier protein] synthase: acpS (PAU_01309); enterobactin synthetase component D / holo-[acyl-carrier protein] synthase: ngrA (PAU_00970).
* Acyl-carrier protein <=> Pantetheine 4'-phosphate. Acyl-carrier protein + H2O <=> Pantetheine 4'-phosphate + Apo-[acyl-carrier protein] (R01623, EC 3.1.4.14). Catalysed by acyl carrier protein phosphodiesterase: PAU_03492.
* Pantetheine 4'-phosphate <=> Dephospho-CoA. Dephospho-CoA + H2O <=> Pantetheine 4'-phosphate + AMP (R03036, EC 3.6.1.9). Catalysed by nucleoside triphosphate diphosphatase: mazG (PAU_00832).
* Butanoyl-CoA <=> Acetoacetyl-CoA. Butanoyl-CoA + Acetoacetate <=> Butanoic acid + Acetoacetyl-CoA (R01365, EC 2.8.3.9). Catalysed by acetate CoA/acetoacetate CoA-transferase alpha subunit: atoD (PAU_01020); acetate CoA/acetoacetate CoA-transferase beta subunit: atoA (PAU_01019).
* Acetoacetyl-CoA <=> Acetoacetate. Acetoacetyl-CoA + Acetate <=> Acetoacetate + Acetyl-CoA (R01359, EC 2.8.3.8). Catalysed by acetate CoA/acetoacetate CoA-transferase alpha subunit: atoD; acetate CoA/acetoacetate CoA-transferase beta subunit: atoA.
* Acetoacetyl-CoA <=> (S)-3-Hydroxybutanoyl-CoA. (S)-3-Hydroxybutanoyl-CoA + NADP+ <=> Acetoacetyl-CoA + NADPH + H+ (R01976, EC 1.1.1.157). Catalysed by 3-hydroxybutyryl-CoA dehydrogenase: PAU_02454.
* (S)-3-Hydroxybutanoyl-CoA <=> (R)-3-Hydroxybutanoyl-CoA (R03276, EC 5.1.2.3). Catalysed by 3-hydroxyacyl-CoA dehydrogenase / enoyl-CoA hydratase / 3-hydroxybutyryl-CoA epimerase: fadJ; 3-hydroxyacyl-CoA dehydrogenase / enoyl-CoA hydratase / 3-hydroxybutyryl-CoA epimerase / enoyl-CoA isomerase: fadB.
* 3-Oxopropanoate <=> beta-Alanine. L-Alanine + 3-Oxopropanoate <=> Pyruvate + beta-Alanine (R00907, EC 2.6.1.18). Catalysed by beta-alanine--pyruvate transaminase: PAU_02208.
* 3-Oxopropanoate <=> beta-Alanine. beta-Alanine + 2-Oxoglutarate <=> 3-Oxopropanoate + L-Glutamate (R00908, EC 2.6.1.19). Catalysed by 4-aminobutyrate aminotransferase: goaG.
* Propanoyl-CoA <=> Propanoyl phosphate. Propanoyl-CoA + Orthophosphate <=> Propanoyl phosphate + CoA (R00921, EC 2.3.1.8). Catalysed by phosphate acetyltransferase: pta.
* Propanoyl-CoA <=> 2-Methylacetoacetyl-CoA. Propanoyl-CoA + Acetyl-CoA <=> CoA + 2-Methylacetoacetyl-CoA (R00927, EC 2.3.1.16). Catalysed by acetyl-CoA acyltransferase: fadI, fadA.
* Fumarate <=> L-Aspartate. L-Aspartate <=> Fumarate + Ammonia (R00490, EC 4.3.1.1). Catalysed by aspartate ammonia-lyase: aspA (PAU_03760).
* L-Glutamate <=> L-Glutamine. L-Glutamine + H2O <=> L-Glutamate + Ammonia (R00256, EC 3.5.1.2, 6.3.5.5). Catalysed by glutaminase: PAU_03288; carbamoyl-phosphate synthase large subunit: carB; carbamoyl-phosphate synthase small subunit: carA.
* L-Glutamate <=> D-Glutamate (R00260, EC 5.1.1.3). Catalysed by glutamate racemase: murI (PAU_04226).
* 2-Oxoglutarate <=> L-Glutamate. 2 L-Glutamate + NADP+ <=> L-Glutamine + 2-Oxoglutarate + NADPH + H+ (R00114, EC 1.4.1.13). Catalysed by glutamate synthase (NADPH) large chain: gltB; glutamate synthase (NADPH) small chain: gltD.
* L-Glutamate <=> (S)-1-Pyrroline-5-carboxylate. (S)-1-Pyrroline-5-carboxylate + NAD+ + 2 H2O <=> L-Glutamate + NADH + H+ (R00707, EC 1.2.1.88). Catalysed by RHH-type transcriptional regulator, proline utilization regulon repressor / proline dehydrogenase / delta 1-pyrroline-5-carboxylate dehydrogenase: putA.
* Glyoxylate <=> Glycolate. Glycolate + NADP+ <=> Glyoxylate + NADPH + H+ (R00465, EC 1.1.1.79). Catalysed by glyoxylate/hydroxypyruvate reductase: ycdW.
* (4R)-4-Hydroxy-2-oxoglutarate <=> L-erythro-4-Hydroxyglutamate. L-erythro-4-Hydroxyglutamate + 2-Oxoglutarate <=> (4R)-4-Hydroxy-2-oxoglutarate + L-Glutamate (R05052, EC 2.6.1.1). Catalysed by aspartate aminotransferase: aspC.
* L-erythro-4-Hydroxyglutamate <=> L-1-Pyrroline-3-hydroxy-5-carboxylate. L-1-Pyrroline-3-hydroxy-5-carboxylate + NAD+ + 2 H2O <=> L-erythro-4-Hydroxyglutamate + NADH + H+ (R04444, EC 1.2.1.88). Catalysed by RHH-type transcriptional regulator, proline utilization regulon repressor / proline dehydrogenase / delta 1-pyrroline-5-carboxylate dehydrogenase: putA.
* L-erythro-4-Hydroxyglutamate <=> L-1-Pyrroline-3-hydroxy-5-carboxylate. L-1-Pyrroline-3-hydroxy-5-carboxylate + NADP+ + 2 H2O <=> L-erythro-4-Hydroxyglutamate + NADPH + H+ (R04445, EC 1.2.1.88). Catalysed by RHH-type transcriptional regulator, proline utilization regulon repressor / proline dehydrogenase / delta 1-pyrroline-5-carboxylate dehydrogenase: putA.
* L-erythro-4-Hydroxyglutamate <=> L-4-Hydroxyglutamate semialdehyde. L-erythro-4-Hydroxyglutamate + NADH + H+ <=> L-4-Hydroxyglutamate semialdehyde + NAD+ + H2O (R05051, EC 1.2.1.88). Catalysed by RHH-type transcriptional regulator, proline utilization regulon repressor / proline dehydrogenase / delta 1-pyrroline-5-carboxylate dehydrogenase: putA.
* Pyridoxine <=> Pyridoxine phosphate. ATP + Pyridoxine <=> ADP + Pyridoxine phosphate (R01909, EC 2.7.1.35). Catalysed by pyridoxine kinase: pdxY (PAU_01939).
* Glycine <=> L-2-Amino-3-oxobutanoic acid. Acetyl-CoA + Glycine <=> CoA + L-2-Amino-3-oxobutanoic acid (R00371, EC 2.3.1.29). Catalysed by glycine C-acetyltransferase: kbl (PAU_04352).
* L-Threonine <=> L-2-Amino-3-oxobutanoic acid. L-Threonine + NAD+ <=> L-2-Amino-3-oxobutanoic acid + NADH + H+ (R01465, EC 1.1.1.103). Catalysed by threonine 3-dehydrogenase: tdh (PAU_04351).
* alpha-Aminopropiononitrile <=> Alanine. alpha-Aminopropiononitrile + 2 H2O <=> Alanine + Ammonia (R03542, EC 3.5.5.1). Catalysed by nitrilase: PAU_02090, PAU_03235.
* gamma-Amino-gamma-cyanobutanoate <=> Glutamate. gamma-Amino-gamma-cyanobutanoate + 2 H2O <=> Glutamate + Ammonia (R01887, EC 3.5.5.1). Catalysed by nitrilase: PAU_02090, PAU_03235.
* Acetate <=> Acetyl adenylate. ATP + Acetate <=> Diphosphate + Acetyl adenylate (R00316, EC 6.2.1.1). Catalysed by acetyl-CoA synthetase: acs.
* Acetyl adenylate <=> Acetyl-CoA. Acetyl adenylate + CoA <=> AMP + Acetyl-CoA (R00236, EC 6.2.1.1). Catalysed by acetyl-CoA synthetase: acs.
* Acetaldehyde <=> Acetate. Acetaldehyde + NAD+ + H2O <=> Acetate + NADH + H+ (R00710, EC 1.2.1.3). Catalysed by aldehyde dehydrogenase (NAD+): aldB.
* Acetyl phosphate <=> Acetate. Acetyl phosphate + H2O <=> Acetate + Orthophosphate (R00317, EC 3.6.1.7). Catalysed by acylphosphatase: PAU_02732.
* Pyruvate <=> Acetyl-CoA. Pyruvate + CoA + NAD+ <=> Acetyl-CoA + CO2 + NADH + H+ (R00209, EC 1.2.1.104). Catalysed by pyruvate dehydrogenase E1 component: aceE (PAU_01138); dihydrolipoyl dehydrogenase: lpdA; pyruvate dehydrogenase E2 component (dihydrolipoyllysine-residue acetyltransferase): aceF (PAU_01139).
